One subsystem of 1587.750 (emmamglass/ProbioticsAndWomensHealth), a genome-scale metabolic model of Lactobacillus helveticus: 10 reactions and 6 genes.
The model file names no subsystems; reactions are grouped by the subsystem or pathway that their identifiers have in BiGG, VMH, KEGG or MetaCyc, so a group may be only a fragment of its pathway.
Identifiers like sdz:Asd1617_00381 are KEGG genes, often of other species, which seem to stand in for this genome's matching genes.

reaction | equation | compartment | EC | gene rule | PMID
(R)-Pantoate:NADP+ 2-oxidoreductase | Pantoate + NADP <=> 2-Dehydropantoate + NADPH + H+ | cytosol | 1.1.1.169 | sdz:Asd1617_00381 | -
CoA:apo-[acyl-carrier-protein] pantetheinephosphotransferase | apo-ACP + CoA <=> ACP + Adenosine 3-5-bisphosphate | cytosol | 2.7.8.-, 2.7.8.7 | lhr:R0052_01460 | -
ATP:pantothenate 4'-phosphotransferase | Pantetheine + ATP <=> Phosphopantetheine + ADP + H+ | cytosol | 2.7.1.33, 2.7.1.34 | lhr:R0052_09660 | -
Pantetheine-Phosphate Adenylyltransferase | ATP + Phosphopantetheine => PPi + Dephospho-CoA | cytosol | 2.7.7.3 | lhe:lhv_0886 | -
Dephospho-Coa Kinase | ATP + Dephospho-CoA => ADP + CoA + H+ | cytosol | 2.7.1.24 | lhr:R0052_03355 | -
ATP:pantothenate 4'-phosphotransferase | N-Pantothenoylcysteine + ATP <=> ADP + H+ + (R)-4'-Phosphopantothenoyl-L-cysteine | cytosol | 2.7.1.33 | lhr:R0052_09660 | -
N-[(R)-4'-Phosphopantothenoyl]-L-cysteine carboxy-lyase | (R)-4'-Phosphopantothenoyl-L-cysteine + H+ => CO2 + Phosphopantetheine | cytosol | 4.1.1.36 | lhr:R0052_06880 | -
ATP:pantothenate 4-phosphotransferase | PAN [extracellular] + H2O [cytosol] + ATP [cytosol] => ADP [cytosol] + Phosphate [cytosol] + H+ [cytosol] + PAN [cytosol] | several | - | - | -
ATP:pantothenate 4'-phosphotransferase | PAN + ATP <=> ADP + H+ + 4-phosphopantothenate | cytosol | 2.7.1.33 | lhr:R0052_09660 | -
(R)-4'-Phosphopantothenate:L-Cysteine Ligase | 4-phosphopantothenate + CTP + L-Cysteine => PPi + CMP + 2 H+ + (R)-4'-Phosphopantothenoyl-L-cysteine | cytosol | 6.3.2.5 | lhr:R0052_06880 | -

Genes: lhr:R0052_06880, sdz:Asd1617_00381, lhr:R0052_01460, lhr:R0052_09660, lhr:R0052_03355, lhe:lhv_0886

Subsystem: Pantothenate and CoA biosynthesis